A KEGG organism pathway
Organism: Palleronia sp. LCG004 (Prokaryotes > Bacteria > Alphaproteobacteria > Palleronia) (part 2 of 3)
Derived from the reference map by orthology, which does not show that the pathway is active here.

Reaction sequence 19 (genes listed for only part of it):
2. Citrate <=> cis-Aconitate. Citrate <=> cis-Aconitate + H2O (R01325, EC 4.2.1.3). Catalysed by aconitate hydratase A / 2-methylisocitrate dehydratase: acnA (RVY76_07160).
3. cis-Aconitate <=> Isocitrate. Isocitrate <=> cis-Aconitate + H2O (R01900, EC 4.2.1.3). Catalysed by aconitate hydratase A / 2-methylisocitrate dehydratase: acnA.
4. Isocitrate <=> Glyoxylate. Reaction R00479. No gene is listed for this step.
5. Acetyl-CoA + Glyoxylate <=> (S)-Malate. (S)-Malate + CoA <=> Acetyl-CoA + H2O + Glyoxylate (R00472, EC 2.3.3.9). Catalysed by malate synthase: RVY76_09545.
6. (S)-Malate <=> Oxaloacetate. (S)-Malate + NAD+ <=> Oxaloacetate + NADH + H+ (R00342, EC 1.1.1.37). Catalysed by malate dehydrogenase: mdh (RVY76_03655).

Reaction sequence 20 (genes listed for only part of it):
1. Chorismate <=> 4-Hydroxybenzoate. Reaction R01302. No gene is listed for this step.
2. 4-Hydroxybenzoate + all-trans-Polyprenyl diphosphate <=> 4-Hydroxy-3-polyprenylbenzoate. all-trans-Polyprenyl diphosphate + 4-Hydroxybenzoate <=> 4-Hydroxy-3-polyprenylbenzoate + Diphosphate (R05000, EC 2.5.1.39). Catalysed by 4-hydroxybenzoate polyprenyltransferase: ubiA (RVY76_13650).
3. 4-Hydroxy-3-polyprenylbenzoate <=> 2-Polyprenylphenol. Reaction R04985. No gene is listed for this step.
4. 2-Polyprenylphenol <=> 2-Polyprenyl-6-hydroxyphenol. Reaction R08768. No gene is listed for this step.
5. 2-Polyprenyl-6-hydroxyphenol <=> 2-Polyprenyl-6-methoxyphenol. 2-Polyprenyl-6-hydroxyphenol + S-Adenosyl-L-methionine <=> 2-Polyprenyl-6-methoxyphenol + S-Adenosyl-L-homocysteine (R08769, EC 2.1.1.222). Catalysed by 2-polyprenyl-6-hydroxyphenyl methylase / 3-demethylubiquinone-9 3-methyltransferase: ubiG (RVY76_00595), ubiG (RVY76_13180).
6. 2-Polyprenyl-6-methoxyphenol <=> 2-Methoxy-6-all-trans-polyprenyl-1,4-benzoquinol. 2-Polyprenyl-6-methoxyphenol + Oxygen <=> 2-Methoxy-6-all-trans-polyprenyl-1,4-benzoquinol + H2O (R12658, EC 1.14.13.-). Catalysed by 2-octaprenyl-6-methoxyphenol hydroxylase: RVY76_00700.
7. 2-Methoxy-6-all-trans-polyprenyl-1,4-benzoquinol <=> 5-Methoxy-2-methyl-3-(all-trans-polyprenyl)benzene-1,4-diol. S-Adenosyl-L-methionine + 2-Methoxy-6-all-trans-polyprenyl-1,4-benzoquinol <=> S-Adenosyl-L-homocysteine + 5-Methoxy-2-methyl-3-(all-trans-polyprenyl)benzene-1,4-diol (R09737, EC 2.1.1.201). Catalysed by demethylmenaquinone methyltransferase / 2-methoxy-6-polyprenyl-1,4-benzoquinol methylase: ubiE (RVY76_14450).
8. 5-Methoxy-2-methyl-3-(all-trans-polyprenyl)benzene-1,4-diol <=> 3-Demethylubiquinol. Reaction R12067. No gene is listed for this step.
9. 3-Demethylubiquinol <=> Ubiquinol. S-Adenosyl-L-methionine + 3-Demethylubiquinol <=> S-Adenosyl-L-homocysteine + Ubiquinol (R12657, EC 2.1.1.64). Catalysed by 2-polyprenyl-6-hydroxyphenyl methylase / 3-demethylubiquinone-9 3-methyltransferase: ubiG.

Reaction sequence 21 (genes listed for only part of it):
1. L-Aspartate <=> 4-Phospho-L-aspartate. Reaction R00480 (RVY76_06040), as in step 1 of reaction sequence 16.
2. 4-Phospho-L-aspartate <=> L-Aspartate 4-semialdehyde. Reaction R02291 (RVY76_10980), as in step 2 of reaction sequence 16.
3. L-Aspartate 4-semialdehyde <=> L-Homoserine. L-Homoserine + NAD+ <=> L-Aspartate 4-semialdehyde + NADH + H+ (R01773, EC 1.1.1.3). Catalysed by homoserine dehydrogenase: RVY76_04480. Alternatively: L-Homoserine + NADP+ <=> L-Aspartate 4-semialdehyde + NADPH + H+ (R01775, EC 1.1.1.3). Catalysed by homoserine dehydrogenase: RVY76_04480.
4. L-Homoserine <=> O-Phospho-L-homoserine. Reaction R01771. No gene is listed for this step.
5. O-Phospho-L-homoserine <=> L-Threonine. O-Phospho-L-homoserine + H2O <=> L-Threonine + Orthophosphate (R01466, EC 4.2.3.1). Catalysed by threonine synthase: RVY76_06800, thrC (RVY76_11580).

Reaction sequence 22 (genes listed for only part of it):
1. Ammonia <=> L-Glutamine. ATP + L-Glutamate + Ammonia <=> ADP + Orthophosphate + L-Glutamine (R00253, EC 6.3.1.2). Catalysed by glutamine synthetase: RVY76_00130, RVY76_00345, RVY76_06080, glnA (RVY76_07310), RVY76_14765.
2. L-Glutamine <=> Carbamoyl phosphate. 2 ATP + L-Glutamine + HCO3- + H2O <=> 2 ADP + Orthophosphate + L-Glutamate + Carbamoyl phosphate (R00575, EC 6.3.5.5). Catalysed by carbamoyl-phosphate synthase large subunit: carB (RVY76_06495); carbamoyl-phosphate synthase small subunit: carA (RVY76_06940).
3. Carbamoyl phosphate <=> L-Citrulline. Carbamoyl phosphate + L-Ornithine <=> Orthophosphate + L-Citrulline (R01398, EC 2.1.3.3). Catalysed by ornithine carbamoyltransferase: argF (RVY76_03885).
4. L-Citrulline <=> N-(L-Arginino)succinate. ATP + L-Citrulline + L-Aspartate <=> AMP + Diphosphate + N-(L-Arginino)succinate (R01954, EC 6.3.4.5). Catalysed by argininosuccinate synthase: RVY76_13080.
5. N-(L-Arginino)succinate <=> L-Arginine. N-(L-Arginino)succinate <=> Fumarate + L-Arginine (R01086, EC 4.3.2.1). Catalysed by argininosuccinate lyase: argH (RVY76_00795).
6. L-Arginine <=> CO2 + Ammonia. Reaction R13308. No gene is listed for this step.

Further reactions:
  Acetyl-CoA <=> Acetoacetyl-CoA. 2 Acetyl-CoA <=> CoA + Acetoacetyl-CoA (R00238, EC 2.3.1.9). Catalysed by acetyl-CoA C-acetyltransferase: RVY76_00815, RVY76_02060, RVY76_13070.
  (5S,6S)-6-Amino-5-hydroxycyclohexa-1,3-diene-1-carboxylate <=> (1R,6S)-6-Amino-5-oxocyclohex-2-ene-1-carboxylate (R09707, EC 5.3.3.17). Catalysed by trans-2,3-dihydro-3-hydroxyanthranilate isomerase: RVY76_09205.
  2-Phosphoglycolate <=> Glycolate. 2-Phosphoglycolate + H2O <=> Glycolate + Orthophosphate (R01334, EC 3.1.3.18). Catalysed by phosphoglycolate phosphatase: RVY76_07475, gph (RVY76_11215).
  Glycolate + Oxygen <=> Glyoxylate + Hydrogen peroxide (R00475, EC 1.1.3.15). Catalysed by glycolate dehydrogenase FAD-linked subunit: RVY76_04765; glycolate dehydrogenase FAD-binding subunit: glcE (RVY76_04770); glycolate dehydrogenase iron-sulfur subunit: glcF (RVY76_04775).
  Glyoxylate + L-Glutamate <=> 2-Oxoglutarate + Glycine. Glycine + 2-Oxoglutarate <=> Glyoxylate + L-Glutamate (R00372, EC 2.6.1.44). Catalysed by alanine-glyoxylate transaminase / serine-glyoxylate transaminase / serine-pyruvate transaminase: RVY76_08760.
  Glycine <=> L-Serine. 5,10-Methylenetetrahydrofolate + Glycine + H2O <=> Tetrahydrofolate + L-Serine (R00945, EC 2.1.2.1). Catalysed by glycine hydroxymethyltransferase: glyA (RVY76_03965).
  L-Serine + Glyoxylate <=> Hydroxypyruvate + Glycine (R00588, EC 2.6.1.45). Catalysed by alanine-glyoxylate transaminase / serine-glyoxylate transaminase / serine-pyruvate transaminase: RVY76_08760.
  Hydroxypyruvate <=> D-Glycerate. D-Glycerate + NAD+ <=> Hydroxypyruvate + NADH + H+ (R01388, EC 1.1.1.26, 1.1.1.81). Catalysed by glyoxylate reductase: RVY76_01330; glyoxylate/hydroxypyruvate reductase: RVY76_00205, RVY76_16440.
  Hydroxypyruvate <=> D-Glycerate. D-Glycerate + NADP+ <=> Hydroxypyruvate + NADPH + H+ (R01392, EC 1.1.1.79, 1.1.1.81). Catalysed by glyoxylate/hydroxypyruvate reductase: RVY76_00205, RVY76_16440.
  Glycine <=> Ammonia. Glycine + Tetrahydrofolate + NAD+ <=> 5,10-Methylenetetrahydrofolate + Ammonia + CO2 + NADH + H+ (R01221, EC 1.4.1.27). Catalysed by glycine cleavage system P protein (glycine dehydrogenase): gcvP (RVY76_12185); dihydrolipoyl dehydrogenase: lpdA (RVY76_03590), lpdA (RVY76_05640); glycine cleavage system T protein (aminomethyltransferase): gcvT (RVY76_12195); glycine cleavage system H protein: gcvH (RVY76_12190).
  Demethylmenaquinol <=> Menaquinol. Demethylmenaquinol + S-Adenosyl-L-methionine <=> Menaquinol + S-Adenosyl-L-homocysteine (R09736, EC 2.1.1.163). Catalysed by demethylmenaquinone methyltransferase / 2-methoxy-6-polyprenyl-1,4-benzoquinol methylase: ubiE.
  D-Fructose 6-phosphate <=> D-Mannose 6-phosphate. D-Mannose 6-phosphate <=> D-Fructose 6-phosphate (R00772, EC 5.3.1.8). Catalysed by mannose-1-phosphate guanylyltransferase / mannose-6-phosphate isomerase: RVY76_18405.
  D-Mannose 6-phosphate <=> D-Mannose 1-phosphate (R01818, EC 5.4.2.8). Catalysed by phosphomannomutase: RVY76_18410.
  D-Mannose 1-phosphate <=> GDP-mannose. GTP + D-Mannose 1-phosphate <=> Diphosphate + GDP-mannose (R00885, EC 2.7.7.13). Catalysed by mannose-1-phosphate guanylyltransferase / mannose-6-phosphate isomerase: RVY76_18405.
  Glycine <=> 5-Aminolevulinate. Succinyl-CoA + Glycine <=> 5-Aminolevulinate + CoA + CO2 (R00830, EC 2.3.1.37). Catalysed by 5-aminolevulinate synthase: hemA (RVY76_07895), hemA (RVY76_14260).
  Indoleglycerol phosphate <=> Indole. Indoleglycerol phosphate <=> Indole + D-Glyceraldehyde 3-phosphate (R02340, EC 4.2.1.20). Catalysed by tryptophan synthase alpha chain: trpA; tryptophan synthase beta chain: trpB.
  L-Methionine <=> S-Adenosyl-L-methionine. Orthophosphate + Diphosphate + S-Adenosyl-L-methionine <=> ATP + L-Methionine + H2O (R00177, EC 2.5.1.6). Catalysed by S-adenosylmethionine synthetase: metK (RVY76_06320).
  gamma-Carotene <=> 1'-Hydroxy-gamma-carotene. gamma-Carotene + H2O <=> 1'-Hydroxy-gamma-carotene (R07516, EC 4.2.1.131). Catalysed by carotenoid 1,2-hydratase: RVY76_13915.
  1'-Hydroxy-1',2'-dihydro-beta,psi-caroten-4'-one <=> Thiothece-474. 1'-Hydroxy-1',2'-dihydro-beta,psi-caroten-4'-one + S-Adenosyl-L-methionine <=> Thiothece-474 + S-Adenosyl-L-homocysteine (R12753, EC 2.1.1.210). Catalysed by demethylspheroidene O-methyltransferase: RVY76_13930.
  L-Arogenate <=> L-Phenylalanine. L-Arogenate <=> L-Phenylalanine + H2O + CO2 (R00691, EC 4.2.1.51). Catalysed by prephenate dehydratase: RVY76_01130.
  L-Glutamate + L-Cysteine => gamma-L-Glutamyl-L-cysteine. ATP + L-Glutamate + L-Cysteine <=> ADP + Orthophosphate + gamma-L-Glutamyl-L-cysteine (R00894, EC 6.3.2.2). Catalysed by glutamate---cysteine ligase: RVY76_13665.
  trans,trans-Farnesyl diphosphate <=> di-trans,poly-cis-Undecaprenyl diphosphate. trans,trans-Farnesyl diphosphate + 8 Isopentenyl diphosphate <=> di-trans,poly-cis-Undecaprenyl diphosphate + 8 Diphosphate (R06447, EC 2.5.1.31). Catalysed by undecaprenyl diphosphate synthase: uppS (RVY76_04270).
  trans,trans-Farnesyl diphosphate <=> all-trans-Octaprenyl diphosphate. trans,trans-Farnesyl diphosphate + 5 Isopentenyl diphosphate <=> all-trans-Octaprenyl diphosphate + 5 Diphosphate (R09248, EC 2.5.1.90). Catalysed by octaprenyl-diphosphate synthase: RVY76_00845.
  Acyl-carrier protein + Malonyl-CoA <=> Malonyl-[acyl-carrier protein]. Malonyl-CoA + Acyl-carrier protein <=> CoA + Malonyl-[acyl-carrier protein] (R01626, EC 2.3.1.39). Catalysed by [acyl-carrier-protein] S-malonyltransferase: fabD (RVY76_08075).
  Acetyl-CoA <=> Malonyl-CoA. ATP + Acetyl-CoA + HCO3- <=> ADP + Orthophosphate + Malonyl-CoA (R00742, EC 6.4.1.2). Catalysed by acetyl-CoA carboxylase, biotin carboxylase subunit: accC (RVY76_09470); acetyl-CoA carboxylase carboxyl transferase subunit alpha: RVY76_01430; acetyl-CoA carboxylase carboxyl transferase subunit beta: accD (RVY76_13565); acetyl-CoA carboxylase biotin carboxyl carrier protein: accB (RVY76_09465).
  Acetaldehyde <=> Acetate. Acetaldehyde + NAD+ + H2O <=> Acetate + NADH + H+ (R00710, EC 1.2.1.3). Catalysed by aldehyde dehydrogenase (NAD+): RVY76_09950, RVY76_15920, RVY76_16355, RVY76_16385.
  Acetate <=> Acetyl-CoA. ATP + Acetate + CoA <=> AMP + Diphosphate + Acetyl-CoA (R00235, EC 6.2.1.1). Catalysed by acetyl-CoA synthetase: RVY76_05600, acs (RVY76_09445).
  cis-beta-D-Glucosyl-2-hydroxycinnamate <=> cis-2-Hydroxycinnamate. cis-beta-D-Glucosyl-2-hydroxycinnamate + H2O <=> cis-2-Hydroxycinnamate + D-Glucose (R04998, EC 3.2.1.21). Catalysed by beta-glucosidase: RVY76_05590.
  Malonyl-CoA <=> Dodecanoyl-[acyl-carrier protein]. Malonyl-CoA + Acetyl-CoA <=> Dodecanoyl-[acyl-carrier protein] (R11671). Catalysed by 3-oxoacyl-[acyl-carrier protein] reductase: RVY76_07320, fabG (RVY76_08070), RVY76_16350; enoyl-[acyl-carrier protein] reductase I: fabI (RVY76_09280), RVY76_12125; [acyl-carrier-protein] S-malonyltransferase: fabD.
  L-Aspartate <=> Oxaloacetate. L-Aspartate + 2-Oxoglutarate <=> Oxaloacetate + L-Glutamate (R00355, EC 2.6.1.1). Catalysed by aspartate aminotransferase: RVY76_06145.
  Oxaloacetate <=> Phosphoenolpyruvate. ATP + Oxaloacetate <=> ADP + Phosphoenolpyruvate + CO2 (R00341, EC 4.1.1.49). Catalysed by phosphoenolpyruvate carboxykinase (ATP): RVY76_02310.
  Pyruvate <=> Phosphoenolpyruvate. ATP + Pyruvate <=> ADP + Phosphoenolpyruvate (R00200, EC 2.7.1.40). Catalysed by pyruvate kinase: pyk (RVY76_01410).
  Pyruvate <=> Acetyl-CoA. Pyruvate + CoA + NAD+ <=> Acetyl-CoA + CO2 + NADH + H+ (R00209, EC 1.2.1.104). Catalysed by pyruvate dehydrogenase E1 component: aceE (RVY76_05650), mdeB (RVY76_15610); dihydrolipoyl dehydrogenase: lpdA; pyruvate dehydrogenase E2 component (dihydrolipoyllysine-residue acetyltransferase): RVY76_05645.
  Sinapyl alcohol <=> Syringyl lignin (R03919, EC 1.11.1.21). Catalysed by catalase-peroxidase: katG (RVY76_00675), katG (RVY76_15760).
  L-Tyrosine <=> 3-(4-Hydroxyphenyl)pyruvate. L-Tyrosine + 2-Oxoglutarate <=> 3-(4-Hydroxyphenyl)pyruvate + L-Glutamate (R00734, EC 2.6.1.1, 2.6.1.57, 2.6.1.9). Catalysed by aspartate aminotransferase: RVY76_06145; histidinol-phosphate aminotransferase: hisC, RVY76_08755; aromatic-amino-acid transaminase: RVY76_13450.
  Coniferyl alcohol <=> Guaiacyl lignin (R02596, EC 1.11.1.21). Catalysed by catalase-peroxidase: katG.
  4-Coumaryl alcohol <=> p-Hydroxyphenyl lignin (R04007, EC 1.11.1.21). Catalysed by catalase-peroxidase: katG.
  Geranylgeranyl diphosphate <=> Phytyl diphosphate. Geranylgeranyl diphosphate + 3 H+ + 3 NADPH <=> Phytyl diphosphate + 3 NADP+ (R02063, EC 1.3.1.83). Catalysed by geranylgeranyl diphosphate/geranylgeranyl-bacteriochlorophyllide a reductase: RVY76_14000.
  all-trans-Neurosporene <=> Chloroxanthin. all-trans-Neurosporene + H2O <=> Chloroxanthin (R07532, EC 4.2.1.131). Catalysed by carotenoid 1,2-hydratase: RVY76_13915.
  Chloroxanthin <=> 3,4-Dihydrospheroidene. Chloroxanthin + S-Adenosyl-L-methionine <=> 3,4-Dihydrospheroidene + S-Adenosyl-L-homocysteine (R07533, EC 2.1.1.210). Catalysed by demethylspheroidene O-methyltransferase: RVY76_13930.
  Chloroxanthin <=> Demethylspheroidene (R07534, EC 1.3.99.27). Catalysed by 1-hydroxycarotenoid 3,4-desaturase: crtI.
  Demethylspheroidene <=> Spheroidene. Demethylspheroidene + S-Adenosyl-L-methionine <=> Spheroidene + S-Adenosyl-L-homocysteine (R07535, EC 2.1.1.210). Catalysed by demethylspheroidene O-methyltransferase: RVY76_13930.
  Spheroidene <=> Hydroxyspheroidene. Spheroidene + H2O <=> Hydroxyspheroidene (R07536, EC 4.2.1.131). Catalysed by carotenoid 1,2-hydratase: RVY76_13915.
  Hydroxyspheroidene <=> Hydroxyspheroidenone. Hydroxyspheroidene + 2 Oxygen + 4 Reduced ferredoxin + 4 H+ <=> Hydroxyspheroidenone + 3 H2O + 4 Oxidized ferredoxin (R07538, EC 1.14.15.9). Catalysed by spheroidene monooxygenase: RVY76_00640.
  Spheroidene <=> Spheroidenone. Spheroidene + 2 Oxygen + 4 Reduced ferredoxin + 4 H+ <=> Spheroidenone + 3 H2O + 4 Oxidized ferredoxin (R07537, EC 1.14.15.9). Catalysed by spheroidene monooxygenase: RVY76_00640.
  Spheroidenone <=> Hydroxyspheroidenone. Spheroidenone + H2O <=> Hydroxyspheroidenone (R07539, EC 4.2.1.131). Catalysed by carotenoid 1,2-hydratase: RVY76_13915.
  Dimethylallyl diphosphate <=> tRNA containing 6-isopentenyladenosine. Dimethylallyl diphosphate + tRNA adenine <=> Diphosphate + tRNA containing 6-isopentenyladenosine (R01122, EC 2.5.1.75). Catalysed by tRNA dimethylallyltransferase: miaA (RVY76_04255).
  Dimethylallyl diphosphate <=> 1-Hydroxy-2-methyl-2-butenyl 4-diphosphate. Dimethylallyl diphosphate + 2 Oxidized ferredoxin + H2O <=> 1-Hydroxy-2-methyl-2-butenyl 4-diphosphate + 2 Reduced ferredoxin + 2 H+ (R08210, EC 1.17.7.4). Catalysed by 4-hydroxy-3-methylbut-2-en-1-yl diphosphate reductase: ispH.
  Menaquinone <=> Menaquinol. Menaquinone + H+ + NADH <=> Menaquinol + NAD+ (R02964, EC 1.6.5.2). Catalysed by NAD(P)H dehydrogenase (quinone): wrbA (RVY76_04405).
  Phylloquinol <=> Phylloquinone. Phylloquinone + NADH + H+ <=> Phylloquinol + NAD+ (R03816, EC 1.6.5.2). Catalysed by NAD(P)H dehydrogenase (quinone): wrbA.
  2-Oxoglutarate <=> Succinyl-CoA. 2-Oxoglutarate + CoA + NAD+ <=> Succinyl-CoA + CO2 + NADH + H+ (R08549, EC 1.2.1.105). Catalysed by 2-oxoglutarate dehydrogenase E1 component: RVY76_03620; dihydrolipoyl dehydrogenase: lpdA; 2-oxoglutarate dehydrogenase E2 component (dihydrolipoamide succinyltransferase): odhB (RVY76_03615).
  L-Glutamate <=> 2-Oxoglutarate. 2 L-Glutamate + NADP+ <=> L-Glutamine + 2-Oxoglutarate + NADPH + H+ (R00114, EC 1.4.1.13). Catalysed by glutamate synthase (NADPH) large chain: gltB (RVY76_00990); glutamate synthase (NADPH) small chain: RVY76_00985.
  L-Glutamate <=> L-Glutamyl 5-phosphate. ATP + L-Glutamate <=> ADP + L-Glutamyl 5-phosphate (R00239, EC 2.7.2.11). Catalysed by glutamate 5-kinase: proB (RVY76_04155).
  L-Glutamate <=> N-Acetyl-L-glutamate. Acetyl-CoA + L-Glutamate <=> CoA + N-Acetyl-L-glutamate (R00259, EC 2.3.1.1). Catalysed by glutamate N-acetyltransferase / amino-acid N-acetyltransferase: argJ (RVY76_13220).
  N-Acetyl-L-glutamate <=> N-Acetyl-L-glutamate 5-phosphate. ATP + N-Acetyl-L-glutamate <=> ADP + N-Acetyl-L-glutamate 5-phosphate (R02649, EC 2.7.2.8). Catalysed by acetylglutamate kinase: argB (RVY76_01710).
  Uroporphyrinogen I <=> Coproporphyrinogen I. Uroporphyrinogen I <=> Coproporphyrinogen I + 4 CO2 (R04972, EC 4.1.1.37). Catalysed by uroporphyrinogen decarboxylase: hemE.
  Protoporphyrin <=> Magnesium protoporphyrin. ATP + Protoporphyrin + Magnesium cation + H2O <=> ADP + Orthophosphate + Magnesium protoporphyrin + 2 H+ (R03877, EC 6.6.1.1). Catalysed by magnesium chelatase subunit H: RVY76_14210; magnesium chelatase subunit D: RVY76_00630; magnesium chelatase subunit I: bchI (RVY76_00635).
  Magnesium protoporphyrin <=> Magnesium protoporphyrin monomethyl ester. S-Adenosyl-L-methionine + Magnesium protoporphyrin <=> S-Adenosyl-L-homocysteine + Magnesium protoporphyrin monomethyl ester (R04237, EC 2.1.1.11). Catalysed by magnesium-protoporphyrin O-methyltransferase: bchM (RVY76_14220).
  Magnesium protoporphyrin monomethyl ester <=> 13(1)-Hydroxy-magnesium-protoporphyrin IX 13-monomethyl ester. Magnesium protoporphyrin monomethyl ester + NADPH + H+ + Oxygen <=> 13(1)-Hydroxy-magnesium-protoporphyrin IX 13-monomethyl ester + NADP+ + H2O (R06265, EC 1.14.13.81). Catalysed by magnesium-protoporphyrin IX monomethyl ester (oxidative) cyclase: acsF (RVY76_14250).
  13(1)-Hydroxy-magnesium-protoporphyrin IX 13-monomethyl ester <=> 13(1)-Oxo-magnesium-protoporphyrin IX 13-monomethyl ester. 13(1)-Hydroxy-magnesium-protoporphyrin IX 13-monomethyl ester + NADPH + H+ + Oxygen <=> 13(1)-Oxo-magnesium-protoporphyrin IX 13-monomethyl ester + NADP+ + 2 H2O (R06266, EC 1.14.13.81). Catalysed by magnesium-protoporphyrin IX monomethyl ester (oxidative) cyclase: acsF.
  13(1)-Oxo-magnesium-protoporphyrin IX 13-monomethyl ester <=> Divinylprotochlorophyllide. 13(1)-Oxo-magnesium-protoporphyrin IX 13-monomethyl ester + NADPH + H+ + Oxygen <=> Divinylprotochlorophyllide + NADP+ + 2 H2O (R06267, EC 1.14.13.81). Catalysed by magnesium-protoporphyrin IX monomethyl ester (oxidative) cyclase: acsF.
  Heme <=> Heme O. Heme + H2O + trans,trans-Farnesyl diphosphate <=> Heme O + Diphosphate (R07411, EC 2.5.1.141). Catalysed by heme o synthase: cyoE (RVY76_11605).
  Heme O <=> Heme A. Heme O + H2O + 2 Acceptor <=> Heme A + 2 Reduced acceptor (R07412, EC 1.17.99.9). Catalysed by heme a synthase: RVY76_04195.
  3-Phospho-D-glycerate <=> 3-Phospho-D-glyceroyl phosphate. ATP + 3-Phospho-D-glycerate <=> ADP + 3-Phospho-D-glyceroyl phosphate (R01512, EC 2.7.2.3). Catalysed by phosphoglycerate kinase: RVY76_07930.
  3-Phospho-D-glycerate <=> 3-Phosphonooxypyruvate. 3-Phospho-D-glycerate + NAD+ <=> 3-Phosphonooxypyruvate + NADH + H+ (R01513, EC 1.1.1.95). Catalysed by D-3-phosphoglycerate dehydrogenase / 2-oxoglutarate reductase: serA (RVY76_10990), RVY76_17345.
  L-Serine <=> Pyruvate. L-Serine <=> Pyruvate + Ammonia (R00220, EC 4.3.1.17, 4.3.1.19). Catalysed by L-serine dehydratase: RVY76_02560; threonine dehydratase: RVY76_11760, RVY76_12140, ilvA (RVY76_13090).
  L-Serine <=> O-Phospho-L-serine. O-Phospho-L-serine + H2O <=> L-Serine + Orthophosphate (R00582, EC 3.1.3.3). Catalysed by phosphoserine phosphatase: serB (RVY76_11000).
  O-Phospho-L-serine <=> 3-Phosphonooxypyruvate. O-Phospho-L-serine + 2-Oxoglutarate <=> 3-Phosphonooxypyruvate + L-Glutamate (R04173, EC 2.6.1.52). Catalysed by phosphoserine aminotransferase: RVY76_10995.
  L-Cystathionine <=> L-Homocysteine. L-Cystathionine + H2O <=> L-Homocysteine + Ammonia + Pyruvate (R01286, EC 4.4.1.13). Catalysed by cysteine-S-conjugate beta-lyase: RVY76_12100.
  L-Homocysteine <=> L-Methionine. 5-Methyltetrahydrofolate + L-Homocysteine <=> Tetrahydrofolate + L-Methionine (R00946, EC 2.1.1.13). Catalysed by 5-methyltetrahydrofolate--homocysteine methyltransferase: RVY76_01860, bmt (RVY76_08515).
  2-(2'-Methylthio)ethylmalic acid <=> 3-(2'-Methylthio)ethylmalic acid (R08620, EC 4.2.1.170). Catalysed by 3-isopropylmalate/(R)-2-methylmalate dehydratase large subunit: leuC.
  2-Oxo-5-methylthiopentanoic acid <=> Homomethionine. 2-Oxo-5-methylthiopentanoic acid + L-Amino acid <=> Homomethionine + 2-Oxo acid (R08622, EC 2.6.1.-). Catalysed by branched-chain amino acid aminotransferase: RVY76_03815, RVY76_10175, RVY76_15790.
  L-Homocysteine <=> L-Methionine. Betaine + L-Homocysteine <=> N,N-Dimethylglycine + L-Methionine (R02821, EC 2.1.1.5). Catalysed by betaine-homocysteine S-methyltransferase: RVY76_00055.
  D-Glycerate <=> 2-Phospho-D-glycerate. D-Glycerate + ATP <=> 2-Phospho-D-glycerate + ADP (R08572, EC 2.7.1.165). Catalysed by glycerate 2-kinase: RVY76_01235.
  2-Phospho-D-glycerate <=> Phosphoenolpyruvate. 2-Phospho-D-glycerate <=> Phosphoenolpyruvate + H2O (R00658, EC 4.2.1.11). Catalysed by enolase 1/2/3: eno (RVY76_09220).
  2-Phospho-D-glycerate <=> 3-Phospho-D-glycerate (R01518, EC 5.4.2.12). Catalysed by 2,3-bisphosphoglycerate-independent phosphoglycerate mutase: gpmI (RVY76_13415).
  Ammonia <=> L-Glutamine. L-Glutamine + H2O <=> L-Glutamate + Ammonia (R00256, EC 3.5.1.2, 6.3.5.5). Catalysed by carbamoyl-phosphate synthase large subunit: carB; carbamoyl-phosphate synthase small subunit: carA; phosphoribosylformylglycinamidine synthase subunit PurQ / glutaminase: purQ (RVY76_08490).
  L-Proline <=> (S)-1-Pyrroline-5-carboxylate. L-Proline + NAD+ <=> (S)-1-Pyrroline-5-carboxylate + NADH + H+ (R01248, EC 1.5.1.2). Catalysed by pyrroline-5-carboxylate reductase: proC (RVY76_03030).
  L-Proline <=> (S)-1-Pyrroline-5-carboxylate. L-Proline + NADP+ <=> (S)-1-Pyrroline-5-carboxylate + NADPH + H+ (R01251, EC 1.5.1.2). Catalysed by pyrroline-5-carboxylate reductase: proC.
  L-Proline <=> (S)-1-Pyrroline-5-carboxylate. L-Proline + Quinone <=> (S)-1-Pyrroline-5-carboxylate + Hydroquinone (R01253, EC 1.5.5.2). Catalysed by RHH-type transcriptional regulator, proline utilization regulon repressor / proline dehydrogenase / delta 1-pyrroline-5-carboxylate dehydrogenase: putA (RVY76_08720).
  ATP + Glycerol <=> ADP + sn-Glycerol 3-phosphate (R00847, EC 2.7.1.30). Catalysed by glycerol kinase: glpK (RVY76_09515).
  Links D-Glyceraldehyde and D-Glycerate. D-Glyceraldehyde + NAD+ + H2O <=> D-Glycerate + NADH + H+ (R01752, EC 1.2.1.3). Catalysed by aldehyde dehydrogenase (NAD+): RVY76_09950, RVY76_15920, RVY76_16355, RVY76_16385.
  Phosphatidate <=> CDP-diacylglycerol. CTP + Phosphatidate <=> Diphosphate + CDP-diacylglycerol (R01799, EC 2.7.7.41). Catalysed by phosphatidate cytidylyltransferase: RVY76_04275.
  CDP-diacylglycerol <=> Phosphatidylcholine. CDP-diacylglycerol + Choline <=> CMP + Phosphatidylcholine (R05794, EC 2.7.8.24). Catalysed by phosphatidylcholine synthase: RVY76_02980.
  Phosphatidate <=> 1-Acyl-sn-glycerol 3-phosphate. Phosphatidate + CoA <=> 1-Acyl-sn-glycerol 3-phosphate + Acyl-CoA (R02241, EC 2.3.1.51). Catalysed by 1-acyl-sn-glycerol-3-phosphate acyltransferase: RVY76_10075.
  ADP <=> ATP. ATP + NDP <=> ADP + Nucleoside triphosphate (R00331, EC 2.7.4.6). Catalysed by nucleoside-diphosphate kinase: ndk (RVY76_09005).
  L-Glutamate 5-semialdehyde <=> L-Glutamyl 5-phosphate. L-Glutamate 5-semialdehyde + Orthophosphate + NADP+ <=> L-Glutamyl 5-phosphate + NADPH + H+ (R03313, EC 1.2.1.41). Catalysed by glutamate-5-semialdehyde dehydrogenase: RVY76_04160.
  N-Acetyl-L-glutamate 5-semialdehyde <=> N-Acetyl-L-glutamate 5-phosphate. N-Acetyl-L-glutamate 5-semialdehyde + Orthophosphate + NADP+ <=> N-Acetyl-L-glutamate 5-phosphate + NADPH + H+ (R03443, EC 1.2.1.38). Catalysed by N-acetyl-gamma-glutamyl-phosphate reductase: argC (RVY76_05150).
  L-Ornithine <=> Putrescine. L-Ornithine <=> Putrescine + CO2 (R00670, EC 4.1.1.17). Catalysed by ornithine decarboxylase: RVY76_05505.
  S-Adenosylmethioninamine + Putrescine <=> Spermidine. S-Adenosylmethioninamine + Putrescine <=> 5'-Methylthioadenosine + Spermidine (R01920, EC 2.5.1.16). Catalysed by spermidine synthase: speE (RVY76_03175).
  sn-Glycerol 3-phosphate <=> Glycerone phosphate. sn-Glycerol 3-phosphate + NAD+ <=> Glycerone phosphate + NADH + H+ (R00842, EC 1.1.1.94). Catalysed by glycerol-3-phosphate dehydrogenase (NAD(P)+): RVY76_06155.
  sn-Glycerol 3-phosphate <=> Glycerone phosphate. sn-Glycerol 3-phosphate + NADP+ <=> Glycerone phosphate + NADPH + H+ (R00844, EC 1.1.1.94). Catalysed by glycerol-3-phosphate dehydrogenase (NAD(P)+): RVY76_06155.
  sn-Glycerol 3-phosphate <=> Glycerone phosphate. sn-Glycerol 3-phosphate + FAD <=> Glycerone phosphate + FADH2 (R00848, EC 1.1.5.3). Catalysed by glycerol-3-phosphate dehydrogenase: glpD (RVY76_09510).
  sn-Glycerol 3-phosphate <=> 1-Acyl-sn-glycerol 3-phosphate. Acyl phosphate + sn-Glycerol 3-phosphate <=> 1-Acyl-sn-glycerol 3-phosphate + Orthophosphate (R12241, EC 2.3.1.275). Catalysed by acyl phosphate:glycerol-3-phosphate acyltransferase: plsY (RVY76_13680).
  D-Ribulose 5-phosphate <=> D-Xylulose 5-phosphate (R01529, EC 5.1.3.1). Catalysed by ribulose-phosphate 3-epimerase: rpe (RVY76_06390).
  2-Polyprenyl-6-methoxyphenol <=> 2-Polyprenyl-6-methoxy-1,4-benzoquinone. 2-Polyprenyl-6-methoxyphenol + Oxygen <=> 2-Polyprenyl-6-methoxy-1,4-benzoquinone + H2O (R08773, EC 1.14.13.-). Catalysed by 2-octaprenyl-6-methoxyphenol hydroxylase: RVY76_00700.
  2-Polyprenyl-6-methoxy-1,4-benzoquinone <=> 2-Polyprenyl-3-methyl-6-methoxy-1,4-benzoquinone. 2-Polyprenyl-6-methoxy-1,4-benzoquinone + S-Adenosyl-L-methionine <=> 2-Polyprenyl-3-methyl-6-methoxy-1,4-benzoquinone + S-Adenosyl-L-homocysteine (R08774). Catalysed by demethylmenaquinone methyltransferase / 2-methoxy-6-polyprenyl-1,4-benzoquinol methylase: ubiE.
  D-Fructose 6-phosphate <=> D-Fructose 1,6-bisphosphate. ATP + D-Fructose 6-phosphate <=> ADP + D-Fructose 1,6-bisphosphate (R00756, EC 2.7.1.11). Catalysed by 6-phosphofructokinase 2: RVY76_03555.

The pathway described above: Biosynthesis of secondary metabolites - Palleronia sp. LCG004
KEGG pathway plcg01110
